AGORA2 Staphylococcus aureus M1463: genome-scale metabolic model of Staphylococcus aureus M1463 (version 2.01)
AGORA2 reconstructs the metabolism of human-associated microbes: drafts from KBase/ModelSEED refined with the DEMETER pipeline (Heinken et al. 2023, PMID 36658342).

The model has 1392 reactions, 1159 metabolites and 826 genes. Metabolites by compartment: cytosol 999, extracellular space 160.

Subsystems (reactions, genes):
- Transport, extracellular: 184, 148
- Exchange/demand reaction: 177, 112
- Glycerophospholipid metabolism: 160, 22
- Fatty acid synthesis: 124, 11
- Cell wall biosynthesis: 74, 32
- Nucleotide interconversion: 67, 30
- Valine, leucine, and isoleucine metabolism: 33, 26
- Glycolysis/gluconeogenesis: 33, 33
- Ubiquinone and other terpenoid-quinone biosynthesis: 24, 12
- Arginine and proline metabolism: 24, 25
- Folate metabolism: 24, 18
- Pyrimidine synthesis: 23, 14
- Pyruvate metabolism: 22, 26
- Glycine, serine, alanine, and threonine metabolism: 22, 23
- Citric acid cycle: 21, 21
- Pentose phosphate pathway: 20, 19
- Methionine and cysteine metabolism: 19, 20
- Peptide metabolism: 18, 3
- Histidine metabolism: 17, 16
- Vitamin B2 metabolism: 14, 13
- Aminosugar metabolism: 13, 16
- Reactions with no subsystem: 13, 19
- Thiamine metabolism: 12, 9
- Vitamin B12 metabolism: 11, 3
- CoA synthesis: 11, 10
- Purine synthesis: 11, 12
- Phenylalanine metabolism: 11, 11
- Purine catabolism: 10, 9
- Heme synthesis: 10, 10
- Pyrimidine catabolism: 10, 4
- NAD metabolism: 10, 8
- Galactose metabolism: 9, 6
- Tryptophan metabolism: 9, 14
- Fatty acid oxidation: 9, 8
- Lysine metabolism: 8, 8
- Alanine and aspartate metabolism: 8, 8
- Terpenoid backbone biosynthesis: 8, 5
- Glutamate metabolism: 7, 8
- Glyoxylate and dicarboxylate metabolism: 7, 9
- Glutathione metabolism: 6, 4
- Urea cycle: 6, 7
- Cholesterol metabolism: 6, 5
- Fructose and mannose metabolism: 6, 6
- Propanoate metabolism: 5, 7
- Butanoate metabolism: 5, 5
- Squalene and cholesterol synthesis: 5, 5
- Starch and sucrose metabolism: 5, 3
- Unassigned: 5, 4
- Beta-alanine metabolism: 4, 3
- Drug metabolism: 4, 3
- Nucleotide salvage pathway: 4, 4
- Biotin metabolism: 4, 5
- Pentose and glucuronate interconversions: 3, 3
- Tetrahydrobiopterin metabolism: 3, 2
- Naphthalene degradation: 3, 1
- Inositol phosphate metabolism: 3, 1
- Tyrosine metabolism: 3, 4
- ROS detoxification: 3, 8
- Polycyclic aromatic hydrocarbon degradation: 2, 1
- Vitamin B6 metabolism: 2, 3
- Aminobenzoate degradation: 2, 2
- Methane metabolism: 2, 2
- Oxidative phosphorylation: 2, 5
- tRNA Charging: 2, 2
- Nitrogen metabolism: 2, 2
- Sulfur metabolism: 2, 4
- Benzoate degradation: 1, 1
- Miscellaneous: 1, 0
- Selenoamino acid metabolism: 1, 1
- Biosynthesis of siderophore group nonribosomal peptides: 1, 1
- Lipoate metabolism: 1, 2
- Others: 1, 1